Diaphorobacter-nitroreducens (paromita98/RECONSTRUCTION-OF-GENOME-SCALE-METABOLIC-MODEL): ethanol degradation IV
Organism: Diaphorobacter nitroreducens
30 reactions and 15 genes.

reaction | equation | compartment | EC | gene rule | PMID
hydrogen-peroxide:hydrogen-peroxide oxidoreductase | 2 H2O2 → 2 H2O + O2 | cytosol | 1.11.1.6, 1.11.1.21 | NZ_CP016278_1_1169166_1170584 or NZ_CP016278_1_95096_93135 | -
2,5-dioxopentanoate:NADP+ 5-oxidoreductase | H2O + NADP + 2,5-Dioxopentanoate ⇌ 2 H+ + 2-Oxoglutarate + NADPH | cytosol | 1.2.1.26 | NZ_CP016278_1_1146172_1147626 or NZ_CP016278_1_1242320_1243795 or NZ_CP016278_1_2094797_2096215 or NZ_CP016278_1_2209637_2208204 or NZ_CP016278_1_225541_226953 or NZ_CP016278_1_470305_468872 or NZ_CP016278_1_747386_745956 | -
methanol:hydrogen-peroxide oxidoreductase | H2O2 + Methanol → 2 H2O + Formaldehyde | cytosol | 1.11.1.6, 1.11.1.21 | NZ_CP016278_1_1169166_1170584 or NZ_CP016278_1_95096_93135 | -
Acetaldehyde:NAD+ oxidoreductase | H2O + NAD + Acetaldehyde → 2 H+ + NADH + Acetate | cytosol | 1.2.1.5 | NZ_CP016278_1_1146172_1147626 or NZ_CP016278_1_1242269_1243768 or NZ_CP016278_1_2094797_2096215 or NZ_CP016278_1_2209637_2208204 or NZ_CP016278_1_225541_226953 or NZ_CP016278_1_747386_745956 | -
Acetate:CoA ligase (AMP-forming) | ATP + CoA + Acetate → PPi + H+ + AMP + Acetyl-CoA | cytosol | 6.2.1.1 | NZ_CP016278_1_1104183_1102306 or NZ_CP016278_1_2157925_2155946 | -
ATP:acetate adenylyltransferase | ATP + Acetate → PPi + Acetyl adenylate | cytosol | 6.2.1.1 | NZ_CP016278_1_1104183_1102306 or NZ_CP016278_1_2157925_2155946 | -
acetyl adenylate:CoA acetyltransferase | CoA + Acetyl adenylate → H+ + AMP + Acetyl-CoA | cytosol | 6.2.1.1 | NZ_CP016278_1_1104183_1102306 or NZ_CP016278_1_2157925_2155946 | -
3-aminopropanal:NAD+ oxidoreductase | 2 H+ + NADH + beta-Alanine ⇌ H2O + NAD + 3-Aminopropanal | cytosol | 1.2.1.5 | NZ_CP016278_1_1146172_1147626 or NZ_CP016278_1_1242269_1243768 or NZ_CP016278_1_2094797_2096215 or NZ_CP016278_1_2209637_2208204 or NZ_CP016278_1_225541_226953 or NZ_CP016278_1_747398_745956 | -
D-Glyceraldehyde:NAD+ oxidoreductase | H2O + NAD + D-Glyceraldehyde → 2 H+ + NADH + Glycerate | cytosol | 1.2.1.3, 1.1.1.70 | NZ_CP016278_1_1146172_1147626 or NZ_CP016278_1_1242320_1243795 or NZ_CP016278_1_2094797_2096215 or NZ_CP016278_1_2209637_2208204 or NZ_CP016278_1_225541_226953 or NZ_CP016278_1_747398_745956 | -
4-Aminobutyraldehyde:NAD+ oxidoreductase | H2O + NADP + 4-Aminobutanal → 2 H+ + NADPH + GABA | cytosol | 1.2.1.3, 1.1.1.70 | NZ_CP016278_1_1146172_1147626 or NZ_CP016278_1_1242320_1243795 or NZ_CP016278_1_2094797_2096215 or NZ_CP016278_1_2209637_2208204 or NZ_CP016278_1_225541_226953 or NZ_CP016278_1_747398_745956 | -
4-aminobutanal:NAD+ 1-oxidoreductase | H2O + NAD + 4-Aminobutanal → 2 H+ + NADH + GABA | cytosol | 1.2.1.3, 1.1.1.70 | NZ_CP016278_1_1146172_1147626 or NZ_CP016278_1_1242320_1243795 or NZ_CP016278_1_2094797_2096215 or NZ_CP016278_1_2209637_2208204 or NZ_CP016278_1_225541_226953 or NZ_CP016278_1_747398_745956 | -
Hydorogen-peroxide:hydrogen-peroxide oxidoreductase | 3 O2 + 2 3-Hydroxyanthranilate → 3 H2O2 + Cinnavalininate | cytosol | 1.11.1.6 | NZ_CP016278_1_1169160_1170587 or NZ_CP016278_1_95096_93135 | -
Indole-3-acetaldehyde:NAD+ oxidoreductase | H2O + NAD + Indoleacetaldehyde ⇌ 2 H+ + NADH + Indoleacetate | cytosol | 1.2.1.3, 1.1.1.70 | NZ_CP016278_1_1146172_1147626 or NZ_CP016278_1_1242320_1243795 or NZ_CP016278_1_2094797_2096215 or NZ_CP016278_1_2209637_2208204 or NZ_CP016278_1_225541_226953 or NZ_CP016278_1_747398_745956 | -
2-Propyn-1-al:NAD+ oxidoreductase | H2O + NAD + 2-Propyn-1-al ⇌ 2 H+ + NADH + Propynoate | cytosol | 1.2.1.3, 1.1.1.70 | NZ_CP016278_1_1146172_1147626 or NZ_CP016278_1_1242320_1243795 or NZ_CP016278_1_2094797_2096215 or NZ_CP016278_1_2209637_2208204 or NZ_CP016278_1_225541_226953 or NZ_CP016278_1_747398_745956 | -
D-Glucuronolactone:NAD+ oxidoreductase | 2 H2O + NAD + Glucurone → 3 H+ + NADH + D-Glucarate | cytosol | 1.2.1.3, 1.1.1.70 | NZ_CP016278_1_1146172_1147626 or NZ_CP016278_1_1242320_1243795 or NZ_CP016278_1_2094797_2096215 or NZ_CP016278_1_2209637_2208204 or NZ_CP016278_1_225541_226953 or NZ_CP016278_1_747398_745956 | -
4-Trimethylammoniobutanal:NAD+ 1-oxidoreductase | H2O + NAD + 4-Trimethylammoniobutanal ⇌ 2 H+ + NADH + gamma-butyrobetaine | cytosol | 1.2.1.47 | NZ_CP016278_1_1146172_1147626 or NZ_CP016278_1_1242320_1243795 or NZ_CP016278_1_2094770_2096209 or NZ_CP016278_1_2209637_2208204 or NZ_CP016278_1_225541_226953 or NZ_CP016278_1_747386_745956 | -
3,4-Dihydroxyphenylacetaldehyde:NAD+ oxidoreductase | H2O + NAD + Protocatechuatealdehyde ⇌ 2 H+ + NADH + Homoprotocatechuate | cytosol | 1.2.1.5 | NZ_CP016278_1_1146172_1147626 or NZ_CP016278_1_1242269_1243768 or NZ_CP016278_1_2094797_2096215 or NZ_CP016278_1_2209637_2208204 or NZ_CP016278_1_225541_226953 or NZ_CP016278_1_470305_468872 or NZ_CP016278_1_747398_745956 | -
(S)-Methylmalonate semialdehyde:NAD+ oxidoreductase | H2O + NAD + 3-Oxo-2-methylpropanoate ⇌ 2 H+ + NADH + Methylmalonate | cytosol | 1.2.1.3, 1.1.1.70 | NZ_CP016278_1_1146172_1147626 or NZ_CP016278_1_1242320_1243795 or NZ_CP016278_1_2094797_2096215 or NZ_CP016278_1_2209637_2208204 or NZ_CP016278_1_225541_226953 or NZ_CP016278_1_747398_745956 | -
Imidazole acetaldehyde:NAD+ oxidoreductase | H2O + NAD + Imidazole acetaldehyde ⇌ 2 H+ + NADH + 4-Imidazoleacetate | cytosol | 1.2.1.3, 1.1.1.70 | NZ_CP016278_1_1146172_1147626 or NZ_CP016278_1_1242320_1243795 or NZ_CP016278_1_2094797_2096215 or NZ_CP016278_1_2209637_2208204 or NZ_CP016278_1_225541_226953 or NZ_CP016278_1_747398_745956 | -
3alpha,7alpha-Dihydroxy-5beta-cholestan-26-al:NAD+ oxidoreductase | H2O + NAD + 3alpha,7alpha-Dihydroxy-5beta-cholestan-26-al ⇌ 2 H+ + NADH + 3alpha,7alpha-Dihydroxy-5beta-cholestanate | cytosol | 1.2.1.3, 1.1.1.70 | NZ_CP016278_1_1146172_1147626 or NZ_CP016278_1_1242320_1243795 or NZ_CP016278_1_2094797_2096215 or NZ_CP016278_1_2209637_2208204 or NZ_CP016278_1_225541_226953 or NZ_CP016278_1_747398_745956 | -
3,4-Dihydroxymandelaldehyde:NAD+ oxidoreductase | H2O + NAD + 3,4-Dihydroxymandelaldehyde ⇌ 2 H+ + NADH + Dihydroxymandelic acid | cytosol | 1.2.1.5 | NZ_CP016278_1_1146172_1147626 or NZ_CP016278_1_1242269_1243768 or NZ_CP016278_1_2094797_2096215 or NZ_CP016278_1_2209637_2208204 or NZ_CP016278_1_225541_226953 or NZ_CP016278_1_747386_745956 | -
3-Methoxy-4-hydroxyphenylglycolaldehyde:NAD+ oxidoreductase | H2O + NAD + 3-Methoxy-4-hydroxyphenylglycolaldehyde ⇌ 2 H+ + NADH + Vanillylmandelic acid | cytosol | 1.2.1.5 | NZ_CP016278_1_1146172_1147626 or NZ_CP016278_1_1242269_1243768 or NZ_CP016278_1_2094797_2096215 or NZ_CP016278_1_2209637_2208204 or NZ_CP016278_1_225541_226953 or NZ_CP016278_1_747386_745956 | -
5-Hydroxyindoleacetaldehyde:NAD+ oxidoreductase | H2O + NAD + 5-Hydroxyindoleacetaldehyde ⇌ 2 H+ + NADH + 5-Hydroxyindoleacetate | cytosol | 1.2.1.3, 1.1.1.70 | NZ_CP016278_1_1146172_1147626 or NZ_CP016278_1_1242320_1243795 or NZ_CP016278_1_2094797_2096215 or NZ_CP016278_1_2209637_2208204 or NZ_CP016278_1_225541_226953 or NZ_CP016278_1_747398_745956 | -
N4-Acetylaminobutanal:NAD+ oxidoreductase | H2O + NAD + N4-Acetylaminobutanal ⇌ 2 H+ + NADH + 4-Acetamidobutanoate | cytosol | 1.2.1.3, 1.1.1.70 | NZ_CP016278_1_1146172_1147626 or NZ_CP016278_1_1242320_1243795 or NZ_CP016278_1_2094797_2096215 or NZ_CP016278_1_2209637_2208204 or NZ_CP016278_1_225541_226953 or NZ_CP016278_1_747398_745956 | -
Chloroacetaldehyde:NAD+ oxidoreductase | H2O + NAD + 2-Chloroethanal ⇌ 2 H+ + NADH + Chloroacetic acid | cytosol | 1.2.1.3, 1.1.1.70 | NZ_CP016278_1_1146172_1147626 or NZ_CP016278_1_1242320_1243795 or NZ_CP016278_1_2094797_2096215 or NZ_CP016278_1_2209637_2208204 or NZ_CP016278_1_225541_226953 or NZ_CP016278_1_747398_745956 | -
Aldehyde:NAD+ oxidoreductase | H2O + NAD + Perillaldehyde ⇌ 2 H+ + NADH + Perillic acid | cytosol | 1.2.1.3, 1.1.1.70 | NZ_CP016278_1_1146172_1147626 or NZ_CP016278_1_1242320_1243795 or NZ_CP016278_1_2094797_2096215 or NZ_CP016278_1_2209637_2208204 or NZ_CP016278_1_225541_226953 or NZ_CP016278_1_747398_745956 | -
1-octanal dehydrogenase (NAD+) | H2O + NAD + octanal ⇌ 2 H+ + NADH + octanoate | cytosol | 1.2.1.3, 1.1.1.70 | NZ_CP016278_1_1146172_1147626 or NZ_CP016278_1_1242320_1243795 or NZ_CP016278_1_2094797_2096215 or NZ_CP016278_1_2209637_2208204 or NZ_CP016278_1_225541_226953 or NZ_CP016278_1_747398_745956 | -
fatty aldehyde dehydrogenase | H2O + NAD + 1-Octanal ⇌ 2 H+ + NADH + octanoate | cytosol | 1.2.1.3, 1.1.1.70 | NZ_CP016278_1_1146172_1147626 or NZ_CP016278_1_1242320_1243795 or NZ_CP016278_1_2094797_2096215 or NZ_CP016278_1_2209637_2208204 or NZ_CP016278_1_225541_226953 or NZ_CP016278_1_747398_745956 | -
Hydorogen-peroxide:hydrogen-peroxide oxidoreductase | 4 O2 + 2 3-Hydroxyanthranilate → 2 H+ + 2 H2O2 + 2 O2- + Cinnavalininate | cytosol | 1.11.1.6, 1.11.1.21 | NZ_CP016278_1_1169166_1170584 or NZ_CP016278_1_95096_93135 | -
3-Butyn-1-al:NAD+ oxidoreductase | H2O + NAD + 3-Butyn-1-al ⇌ 2 H+ + NADH + 3-Butynoate | cytosol | 1.2.1.3, 1.1.1.70 | NZ_CP016278_1_1146172_1147626 or NZ_CP016278_1_1242320_1243795 or NZ_CP016278_1_2094797_2096215 or NZ_CP016278_1_2209637_2208204 or NZ_CP016278_1_225541_226953 or NZ_CP016278_1_747398_745956 | -